A KEGG organism pathway
Organism: Streptomonospora litoralis (Prokaryotes > Bacteria > Actinomycetota > Streptomonospora) (part 1 of 3)
Projected from a reference pathway through KEGG orthologs, so not all of it need apply to this organism.

Reaction sequence 1:
1) Pyruvate <=> (S)-2-Acetolactate. (S)-2-Acetolactate + CO2 <=> 2 Pyruvate (R00226, EC 2.2.1.6). Catalysed by acetolactate synthase I/II/III large subunit: ilvB1 (EKD16_05815), ilvB2 (EKD16_10605), mdlC (EKD16_12685); acetolactate synthase I/III small subunit: ilvH (EKD16_05820).
2) (S)-2-Acetolactate <=> 3-Hydroxy-3-methyl-2-oxobutanoic acid (R05071, EC 1.1.1.86). Catalysed by ketol-acid reductoisomerase: ilvC (EKD16_05825).
3) 3-Hydroxy-3-methyl-2-oxobutanoic acid <=> (R)-2,3-Dihydroxy-3-methylbutanoate. (R)-2,3-Dihydroxy-3-methylbutanoate + NADP+ <=> 3-Hydroxy-3-methyl-2-oxobutanoic acid + NADPH + H+ (R04440, EC 1.1.1.86). Catalysed by ketol-acid reductoisomerase: ilvC.
Alternative to steps 2-3: (S)-2-Acetolactate => (R)-2,3-Dihydroxy-3-methylbutanoate. (R)-2,3-Dihydroxy-3-methylbutanoate + NADP+ <=> (S)-2-Acetolactate + NADPH + H+ (R04439, EC 1.1.1.86). Catalysed by ketol-acid reductoisomerase: ilvC.
4) (R)-2,3-Dihydroxy-3-methylbutanoate <=> 3-Methyl-2-oxobutanoic acid. (R)-2,3-Dihydroxy-3-methylbutanoate <=> 3-Methyl-2-oxobutanoic acid + H2O (R04441, EC 4.2.1.9). Catalysed by dihydroxy-acid dehydratase: ilvD (EKD16_18045).
5) 3-Methyl-2-oxobutanoic acid <=> L-Valine. L-Valine + 2-Oxoglutarate <=> 3-Methyl-2-oxobutanoic acid + L-Glutamate (R01214, EC 2.6.1.42). Catalysed by branched-chain amino acid aminotransferase: ilvE1 (EKD16_05845), ilvE2 (EKD16_09495).
6) New starting compound: 2-Oxobutanoate <=> (S)-2-Aceto-2-hydroxybutanoate. Pyruvate + 2-Oxobutanoate <=> (S)-2-Aceto-2-hydroxybutanoate + CO2 (R08648, EC 2.2.1.6). Catalysed by acetolactate synthase I/II/III large subunit: ilvB1, ilvB2, mdlC; acetolactate synthase I/III small subunit: ilvH.
7) (S)-2-Aceto-2-hydroxybutanoate <=> (R)-3-Hydroxy-3-methyl-2-oxopentanoate (R05069, EC 1.1.1.86). Catalysed by ketol-acid reductoisomerase: ilvC.
8) (R)-3-Hydroxy-3-methyl-2-oxopentanoate <=> (R)-2,3-Dihydroxy-3-methylpentanoate. (R)-2,3-Dihydroxy-3-methylpentanoate + NADP+ <=> (R)-3-Hydroxy-3-methyl-2-oxopentanoate + NADPH + H+ (R05068, EC 1.1.1.86). Catalysed by ketol-acid reductoisomerase: ilvC.
9) (R)-2,3-Dihydroxy-3-methylpentanoate <=> (S)-3-Methyl-2-oxopentanoic acid. (R)-2,3-Dihydroxy-3-methylpentanoate <=> (S)-3-Methyl-2-oxopentanoic acid + H2O (R05070, EC 4.2.1.9). Catalysed by dihydroxy-acid dehydratase: ilvD.
10) (S)-3-Methyl-2-oxopentanoic acid <=> L-Isoleucine. L-Isoleucine + 2-Oxoglutarate <=> (S)-3-Methyl-2-oxopentanoic acid + L-Glutamate (R02199, EC 2.6.1.42). Catalysed by branched-chain amino acid aminotransferase: ilvE1, ilvE2.

Reaction sequence 2:
1) 5-Phospho-alpha-D-ribose 1-diphosphate <=> 1-(5-Phospho-D-ribosyl)-ATP. 1-(5-Phospho-D-ribosyl)-ATP + Diphosphate <=> ATP + 5-Phospho-alpha-D-ribose 1-diphosphate (R01071, EC 2.4.2.17). Catalysed by ATP phosphoribosyltransferase: hisG (EKD16_01030).
2) 1-(5-Phospho-D-ribosyl)-ATP <=> Phosphoribosyl-AMP. 1-(5-Phospho-D-ribosyl)-ATP + H2O <=> Phosphoribosyl-AMP + Diphosphate (R04035, EC 3.6.1.31). Catalysed by phosphoribosyl-ATP pyrophosphohydrolase: hisE (EKD16_01025).
3) Phosphoribosyl-AMP <=> 5-(5-Phospho-D-ribosylaminoformimino)-1-(5-phosphoribosyl)-imidazole-4-carboxamide. Phosphoribosyl-AMP + H2O <=> 5-(5-Phospho-D-ribosylaminoformimino)-1-(5-phosphoribosyl)-imidazole-4-carboxamide (R04037, EC 3.5.4.19). Catalysed by phosphoribosyl-AMP cyclohydrolase: EKD16_10765.
4) 5-(5-Phospho-D-ribosylaminoformimino)-1-(5-phosphoribosyl)-imidazole-4-carboxamide <=> N-(5'-Phospho-D-1'-ribulosylformimino)-5-amino-1-(5''-phospho-D-ribosyl)-4-imidazolecarboxamide (R04640, EC 5.3.1.16). Catalysed by phosphoribosyl isomerase A: priA2 (EKD16_10730).
5) N-(5'-Phospho-D-1'-ribulosylformimino)-5-amino-1-(5''-phospho-D-ribosyl)-4-imidazolecarboxamide <=> D-erythro-1-(Imidazol-4-yl)glycerol 3-phosphate. N-(5'-Phospho-D-1'-ribulosylformimino)-5-amino-1-(5''-phospho-D-ribosyl)-4-imidazolecarboxamide + L-Glutamine <=> D-erythro-1-(Imidazol-4-yl)glycerol 3-phosphate + 1-(5'-Phosphoribosyl)-5-amino-4-imidazolecarboxamide + L-Glutamate (R04558, EC 4.3.2.10). Catalysed by imidazole glycerol-phosphate synthase subunit HisF: hisF (EKD16_10735); imidazole glycerol-phosphate synthase subunit HisH: hisH (EKD16_10725).
6) D-erythro-1-(Imidazol-4-yl)glycerol 3-phosphate <=> 3-(Imidazol-4-yl)-2-oxopropyl phosphate. D-erythro-1-(Imidazol-4-yl)glycerol 3-phosphate <=> 3-(Imidazol-4-yl)-2-oxopropyl phosphate + H2O (R03457, EC 4.2.1.19). Catalysed by imidazoleglycerol-phosphate dehydratase: hisB (EKD16_10715).
7) 3-(Imidazol-4-yl)-2-oxopropyl phosphate <=> L-Histidinol phosphate. L-Histidinol phosphate + 2-Oxoglutarate <=> 3-(Imidazol-4-yl)-2-oxopropyl phosphate + L-Glutamate (R03243, EC 2.6.1.9). Catalysed by histidinol-phosphate aminotransferase: hisC (EKD16_10710), cobD (EKD16_18140), pat (EKD16_23970).
8) L-Histidinol phosphate <=> L-Histidinol. L-Histidinol phosphate + H2O <=> L-Histidinol + Orthophosphate (R03013, EC 3.1.3.15). Catalysed by histidinol-phosphatase: hisN (EKD16_04250).
9) L-Histidinol <=> L-Histidinal. L-Histidinol + NAD+ <=> L-Histidinal + NADH + H+ (R03012, EC 1.1.1.23). Catalysed by histidinol dehydrogenase: hisD (EKD16_10705).
10) L-Histidinal <=> L-Histidine. L-Histidinal + H2O + NAD+ <=> L-Histidine + NADH + H+ (R01163, EC 1.1.1.23). Catalysed by histidinol dehydrogenase: hisD.

Reaction sequence 3:
1) D-Glyceraldehyde 3-phosphate + Pyruvate <=> 1-Deoxy-D-xylulose 5-phosphate. Pyruvate + D-Glyceraldehyde 3-phosphate <=> 1-Deoxy-D-xylulose 5-phosphate + CO2 (R05636, EC 2.2.1.7). Catalysed by 1-deoxy-D-xylulose-5-phosphate synthase: dxs1 (EKD16_14645), dxs2 (EKD16_15005).
2) 1-Deoxy-D-xylulose 5-phosphate <=> 2-C-Methyl-D-erythritol 4-phosphate. 2-C-Methyl-D-erythritol 4-phosphate + NADP+ <=> 1-Deoxy-D-xylulose 5-phosphate + NADPH + H+ (R05688, EC 1.1.1.267). Catalysed by 1-deoxy-D-xylulose-5-phosphate reductoisomerase: dxr (EKD16_19325).
3) 2-C-Methyl-D-erythritol 4-phosphate <=> 4-(Cytidine 5'-diphospho)-2-C-methyl-D-erythritol. 2-C-Methyl-D-erythritol 4-phosphate + CTP <=> 4-(Cytidine 5'-diphospho)-2-C-methyl-D-erythritol + Diphosphate (R05633, EC 2.7.7.60). Catalysed by 2-C-methyl-D-erythritol 4-phosphate cytidylyltransferase: ispD2 (EKD16_03260).
4) 4-(Cytidine 5'-diphospho)-2-C-methyl-D-erythritol <=> 2-Phospho-4-(cytidine 5'-diphospho)-2-C-methyl-D-erythritol. 4-(Cytidine 5'-diphospho)-2-C-methyl-D-erythritol + ATP <=> 2-Phospho-4-(cytidine 5'-diphospho)-2-C-methyl-D-erythritol + ADP (R05634, EC 2.7.1.148). Catalysed by 4-diphosphocytidyl-2-C-methyl-D-erythritol kinase: ispE (EKD16_20395).
5) 2-Phospho-4-(cytidine 5'-diphospho)-2-C-methyl-D-erythritol <=> 2-C-Methyl-D-erythritol 2,4-cyclodiphosphate. 2-Phospho-4-(cytidine 5'-diphospho)-2-C-methyl-D-erythritol <=> 2-C-Methyl-D-erythritol 2,4-cyclodiphosphate + CMP (R05637, EC 4.6.1.12). Catalysed by 2-C-methyl-D-erythritol 2,4-cyclodiphosphate synthase: ispF (EKD16_01925).
6) 2-C-Methyl-D-erythritol 2,4-cyclodiphosphate <=> 1-Hydroxy-2-methyl-2-butenyl 4-diphosphate. 2-C-Methyl-D-erythritol 2,4-cyclodiphosphate + 2 Reduced ferredoxin <=> 1-Hydroxy-2-methyl-2-butenyl 4-diphosphate + H2O + 2 Oxidized ferredoxin (R08689, EC 1.17.7.1). Catalysed by (E)-4-hydroxy-3-methylbut-2-enyl-diphosphate synthase: ispG (EKD16_19315). Alternatively: 1-Hydroxy-2-methyl-2-butenyl 4-diphosphate + H2O + Oxidized flavodoxin <=> 2-C-Methyl-D-erythritol 2,4-cyclodiphosphate + Reduced flavodoxin (R10859, EC 1.17.7.3). Catalysed by (E)-4-hydroxy-3-methylbut-2-enyl-diphosphate synthase: ispG.
7) 1-Hydroxy-2-methyl-2-butenyl 4-diphosphate <=> Isopentenyl diphosphate. 1-Hydroxy-2-methyl-2-butenyl 4-diphosphate + 2 Reduced ferredoxin + 2 H+ <=> Isopentenyl diphosphate + 2 Oxidized ferredoxin + H2O (R05884, EC 1.17.7.4). Catalysed by 4-hydroxy-3-methylbut-2-en-1-yl diphosphate reductase: ispH1 (EKD16_03515), ispH2 (EKD16_15010).
8) Isopentenyl diphosphate <=> Dimethylallyl diphosphate (R01123, EC 5.3.3.2). Catalysed by isopentenyl-diphosphate Delta-isomerase: idi (EKD16_08480).

Reaction sequence 4:
1) L-Glutamyl-tRNA(Glu) <=> (S)-4-Amino-5-oxopentanoate. L-Glutamyl-tRNA(Glu) + NADPH + H+ <=> (S)-4-Amino-5-oxopentanoate + tRNA(Glu) + NADP+ (R04109, EC 1.2.1.70). Catalysed by glutamyl-tRNA reductase: hemA (EKD16_01645).
2) (S)-4-Amino-5-oxopentanoate <=> 5-Aminolevulinate. 5-Aminolevulinate <=> (S)-4-Amino-5-oxopentanoate (R02272, EC 5.4.3.8). Catalysed by glutamate-1-semialdehyde 2,1-aminomutase: hemL (EKD16_01725).
3) 5-Aminolevulinate <=> Porphobilinogen. 2 5-Aminolevulinate <=> Porphobilinogen + 2 H2O (R00036, EC 4.2.1.24). Catalysed by porphobilinogen synthase: hemB1 (EKD16_01660), hemB2 (EKD16_25150).
4) Porphobilinogen <=> Hydroxymethylbilane. 4 Porphobilinogen + H2O <=> Hydroxymethylbilane + 4 Ammonia (R00084, EC 2.5.1.61). Catalysed by hydroxymethylbilane synthase: hemC1 (EKD16_01650), hemC2 (EKD16_25155).
5) Hydroxymethylbilane <=> Uroporphyrinogen III. Hydroxymethylbilane <=> Uroporphyrinogen III + H2O (R03165, EC 4.2.1.75). Catalysed by uroporphyrinogen-III synthase: EKD16_12565; uroporphyrinogen III methyltransferase / synthase: nasF (EKD16_01655).
6) Uroporphyrinogen III <=> Precorrin 2. 2 S-Adenosyl-L-methionine + Uroporphyrinogen III <=> 2 S-Adenosyl-L-homocysteine + Precorrin 2 (R03194, EC 2.1.1.107). Catalysed by uroporphyrin-III C-methyltransferase / precorrin-2 dehydrogenase / sirohydrochlorin ferrochelatase: cysG (EKD16_18130); uroporphyrinogen III methyltransferase / synthase: nasF.
7) Precorrin 2 <=> Sirohydrochlorin. Precorrin 2 + NAD+ <=> Sirohydrochlorin + NADH + H+ (R03947, EC 1.3.1.76). Catalysed by uroporphyrin-III C-methyltransferase / precorrin-2 dehydrogenase / sirohydrochlorin ferrochelatase: cysG.
8) Sirohydrochlorin <=> Siroheme. Siroheme + 2 H+ <=> Fe2+ + Sirohydrochlorin (R02864, EC 4.99.1.4). Catalysed by uroporphyrin-III C-methyltransferase / precorrin-2 dehydrogenase / sirohydrochlorin ferrochelatase: cysG.

Reaction sequence 5:
1) Chorismate <=> Anthranilate. Chorismate + Ammonia <=> Anthranilate + Pyruvate + H2O (R00985, EC 4.1.3.27). Catalysed by anthranilate synthase: trpE (EKD16_11715). Alternatively: Chorismate + L-Glutamine <=> Anthranilate + Pyruvate + L-Glutamate (R00986, EC 4.1.3.27). Catalysed by anthranilate synthase: trpE.
2) Anthranilate <=> N-(5-Phospho-D-ribosyl)anthranilate. N-(5-Phospho-D-ribosyl)anthranilate + Diphosphate <=> Anthranilate + 5-Phospho-alpha-D-ribose 1-diphosphate (R01073, EC 2.4.2.18). Catalysed by anthranilate phosphoribosyltransferase: trpD1 (EKD16_10005), trpD2 (EKD16_15770).
3) N-(5-Phospho-D-ribosyl)anthranilate <=> 1-(2-Carboxyphenylamino)-1-deoxy-D-ribulose 5-phosphate (R03509, EC 5.3.1.24). Catalysed by phosphoribosylanthranilate isomerase: EKD16_15790; phosphoribosyl isomerase A: priA2.
4) 1-(2-Carboxyphenylamino)-1-deoxy-D-ribulose 5-phosphate <=> Indoleglycerol phosphate. 1-(2-Carboxyphenylamino)-1-deoxy-D-ribulose 5-phosphate <=> Indoleglycerol phosphate + CO2 + H2O (R03508, EC 4.1.1.48). Catalysed by indole-3-glycerol phosphate synthase: trpC1 (EKD16_10790), trpC2 (EKD16_15795).
5) Indoleglycerol phosphate <=> L-Tryptophan. L-Serine + Indoleglycerol phosphate <=> L-Tryptophan + D-Glyceraldehyde 3-phosphate + H2O (R02722, EC 4.2.1.20). Catalysed by tryptophan synthase alpha chain: trpA1 (EKD16_10800), trpA2 (EKD16_15775); tryptophan synthase beta chain: trpB (EKD16_10795).

Reaction sequence 6:
1) Acetyl-CoA + Oxaloacetate <=> Citrate. Citrate + CoA <=> Acetyl-CoA + H2O + Oxaloacetate (R00351, EC 2.3.3.1). Catalysed by citrate synthase: citA (EKD16_02360), gltA1 (EKD16_15895), gltA2 (EKD16_23190).
2) Citrate <=> cis-Aconitate. Citrate <=> cis-Aconitate + H2O (R01325, EC 4.2.1.3). Catalysed by aconitate hydratase: acnA (EKD16_14725), dmdA (EKD16_15920).
3) cis-Aconitate <=> Isocitrate. Isocitrate <=> cis-Aconitate + H2O (R01900, EC 4.2.1.3). Catalysed by aconitate hydratase: acnA, dmdA.
4) Isocitrate <=> Glyoxylate. Isocitrate <=> Succinate + Glyoxylate (R00479, EC 4.1.3.1). Catalysed by isocitrate/methylisocitrate lyase: icl (EKD16_11645).
5) Acetyl-CoA + Glyoxylate <=> (S)-Malate. (S)-Malate + CoA <=> Acetyl-CoA + H2O + Glyoxylate (R00472, EC 2.3.3.9). Catalysed by malate synthase: aceB (EKD16_07475).
6) (S)-Malate <=> Oxaloacetate. (S)-Malate + NAD+ <=> Oxaloacetate + NADH + H+ (R00342, EC 1.1.1.37). Catalysed by malate dehydrogenase: mdh (EKD16_08000).

Reaction sequence 7:
1) L-Aspartate <=> 4-Phospho-L-aspartate. ATP + L-Aspartate <=> ADP + 4-Phospho-L-aspartate (R00480, EC 2.7.2.4). Catalysed by aspartate kinase: ask (EKD16_24640).
2) 4-Phospho-L-aspartate <=> L-Aspartate 4-semialdehyde. L-Aspartate 4-semialdehyde + Orthophosphate + NADP+ <=> 4-Phospho-L-aspartate + NADPH + H+ (R02291, EC 1.2.1.11). Catalysed by aspartate-semialdehyde dehydrogenase: asd (EKD16_24635).
3) L-Aspartate 4-semialdehyde <=> L-Homoserine. L-Homoserine + NAD+ <=> L-Aspartate 4-semialdehyde + NADH + H+ (R01773, EC 1.1.1.3). Catalysed by homoserine dehydrogenase: hom (EKD16_05200). Alternatively: L-Homoserine + NADP+ <=> L-Aspartate 4-semialdehyde + NADPH + H+ (R01775, EC 1.1.1.3). Catalysed by homoserine dehydrogenase: hom.
4) L-Homoserine <=> O-Phospho-L-homoserine. ATP + L-Homoserine <=> ADP + O-Phospho-L-homoserine (R01771, EC 2.7.1.39). Catalysed by homoserine kinase: thrB (EKD16_05210).
5) O-Phospho-L-homoserine <=> L-Threonine. O-Phospho-L-homoserine + H2O <=> L-Threonine + Orthophosphate (R01466, EC 4.2.3.1). Catalysed by threonine synthase: thrC1 (EKD16_02180), thrC2 (EKD16_05205).

Reaction sequence 8 (genes listed for only part of it):
1) Geranylgeranyl diphosphate <=> Prephytoene diphosphate. 2 Geranylgeranyl diphosphate <=> Diphosphate + Prephytoene diphosphate (R02065, EC 2.5.1.32). Catalysed by 15-cis-phytoene synthase: crtB (EKD16_08495).
2) Prephytoene diphosphate <=> 15-cis-Phytoene. Prephytoene diphosphate <=> Diphosphate + 15-cis-Phytoene (R04218, EC 2.5.1.32). Catalysed by 15-cis-phytoene synthase: crtB.
3) 15-cis-Phytoene <=> 15,9'-dicis-Phytofluene. Reaction R09653. No gene is listed for this step.
4) 15,9'-dicis-Phytofluene <=> 9,15,9'-tricis-zeta-Carotene. Reaction R09654. No gene is listed for this step.
5) 9,15,9'-tricis-zeta-Carotene <=> 9,9'-dicis-zeta-Carotene. Reaction R09655. No gene is listed for this step.
6) 9,9'-dicis-zeta-Carotene <=> 7,9,9'-tricis-Neurosporene. Reaction R09656. No gene is listed for this step.
7) 7,9,9'-tricis-Neurosporene <=> 7,9,7',9'-tetracis-Lycopene. Reaction R09658. No gene is listed for this step.
8) 7,9,7',9'-tetracis-Lycopene <=> Lycopene. Reaction R07512. No gene is listed for this step.
9) From the product of step 2: 15-cis-Phytoene <=> all-trans-Phytofluene. 15-cis-Phytoene + Acceptor <=> all-trans-Phytofluene + Reduced acceptor (R09692, EC 1.3.99.28, 1.3.99.29, 1.3.99.31). Catalysed by phytoene desaturase: carA1 (EKD16_08490).
10) all-trans-Phytofluene <=> all-trans-zeta-Carotene. all-trans-Phytofluene + Acceptor <=> all-trans-zeta-Carotene + Reduced acceptor (R04787, EC 1.3.99.28, 1.3.99.29, 1.3.99.31). Catalysed by phytoene desaturase: carA1.
11) all-trans-zeta-Carotene <=> all-trans-Neurosporene. all-trans-zeta-Carotene + Reduced acceptor + Oxygen <=> all-trans-Neurosporene + 2 H2O + Acceptor (R04798, EC 1.3.99.26, 1.3.99.28, 1.3.99.31). Catalysed by phytoene desaturase: carA1.
12) all-trans-Neurosporene <=> Lycopene. all-trans-Neurosporene + Reduced acceptor + Oxygen <=> Lycopene + Acceptor + 2 H2O (R04800, EC 1.3.99.26, 1.3.99.31). Catalysed by phytoene desaturase: carA1.

Reaction sequence 9:
1) L-Valine <=> 3-Methyl-2-oxobutanoic acid. Reaction R01214 (ilvE1, ilvE2), as in step 5 of reaction sequence 1.
2) 3-Methyl-2-oxobutanoic acid <=> 2-Dehydropantoate. 5,10-Methylenetetrahydrofolate + 3-Methyl-2-oxobutanoic acid + H2O <=> Tetrahydrofolate + 2-Dehydropantoate (R01226, EC 2.1.2.11). Catalysed by 3-methyl-2-oxobutanoate hydroxymethyltransferase: panB (EKD16_09780).
3) 2-Dehydropantoate <=> (R)-Pantoate. (R)-Pantoate + NADP+ <=> 2-Dehydropantoate + NADPH + H+ (R02472, EC 1.1.1.169). Catalysed by 2-dehydropantoate 2-reductase: EKD16_12220, EKD16_13900.
4) New starting compound: L-Aspartate <=> beta-Alanine. L-Aspartate <=> beta-Alanine + CO2 (R00489, EC 4.1.1.11). Catalysed by aspartate 1-decarboxylase: panD (EKD16_14300).
5) (R)-Pantoate + beta-Alanine <=> Pantothenate. ATP + (R)-Pantoate + beta-Alanine <=> AMP + Diphosphate + Pantothenate (R02473, EC 6.3.2.1). Catalysed by pantoate--beta-alanine ligase: panC (EKD16_21590).

Reaction sequence 10:
1) 3-Methyl-2-oxobutanoic acid + Acetyl-CoA <=> alpha-Isopropylmalate. alpha-Isopropylmalate + CoA <=> Acetyl-CoA + 3-Methyl-2-oxobutanoic acid + H2O (R01213, EC 2.3.3.13). Catalysed by 2-isopropylmalate synthase: leuA1 (EKD16_05850), leuA2 (EKD16_07645).
2) alpha-Isopropylmalate <=> (2R,3S)-3-Isopropylmalate. alpha-Isopropylmalate <=> 2-Isopropylmaleate + H2O (R03968, EC 4.2.1.33). Catalysed by 3-isopropylmalate/(R)-2-methylmalate dehydratase large subunit: leuC (EKD16_05920); 3-isopropylmalate/(R)-2-methylmalate dehydratase small subunit: leuD (EKD16_05925). Then: (2R,3S)-3-Isopropylmalate <=> 2-Isopropylmaleate + H2O (R04001, EC 4.2.1.33). Catalysed by 3-isopropylmalate/(R)-2-methylmalate dehydratase large subunit: leuC; 3-isopropylmalate/(R)-2-methylmalate dehydratase small subunit: leuD.
3) (2R,3S)-3-Isopropylmalate => 4-Methyl-2-oxopentanoate. (2R,3S)-3-Isopropylmalate + NAD+ <=> (2S)-2-Isopropyl-3-oxosuccinate + NADH + H+ (R04426, EC 1.1.1.85). Catalysed by 3-isopropylmalate dehydrogenase: leuB (EKD16_05840). Then: 4-Methyl-2-oxopentanoate + CO2 <=> (2S)-2-Isopropyl-3-oxosuccinate (R01652). Non-enzymatic.

Reaction sequence 11:
1) Dimethylallyl diphosphate + Isopentenyl diphosphate <=> Geranyl diphosphate. Dimethylallyl diphosphate + Isopentenyl diphosphate <=> Diphosphate + Geranyl diphosphate (R01658, EC 2.5.1.1). Catalysed by geranylgeranyl diphosphate synthase, type I: EKD16_08485, ispB (EKD16_10195), EKD16_15015.
2) Geranyl diphosphate + Isopentenyl diphosphate <=> trans,trans-Farnesyl diphosphate. Geranyl diphosphate + Isopentenyl diphosphate <=> Diphosphate + trans,trans-Farnesyl diphosphate (R02003, EC 2.5.1.10). Catalysed by geranylgeranyl diphosphate synthase, type I: EKD16_08485, ispB, EKD16_15015.
3) trans,trans-Farnesyl diphosphate + Isopentenyl diphosphate <=> Geranylgeranyl diphosphate. trans,trans-Farnesyl diphosphate + Isopentenyl diphosphate <=> Diphosphate + Geranylgeranyl diphosphate (R02061, EC 2.5.1.29). Catalysed by geranylgeranyl diphosphate synthase, type I: EKD16_08485, ispB, EKD16_15015.

Reaction sequence 12 (genes listed for only part of it):
1) L-Glutamate <=> L-Glutamyl-tRNA(Glu). tRNA(Glu) + L-Glutamate + ATP <=> L-Glutamyl-tRNA(Glu) + Diphosphate + AMP (R05578, EC 6.1.1.17). Catalysed by glutamyl-tRNA synthetase: gltX (EKD16_05880).
2) L-Glutamyl-tRNA(Glu) <=> (S)-4-Amino-5-oxopentanoate. Reaction R04109 (hemA), as in step 1 of reaction sequence 4.
3) (S)-4-Amino-5-oxopentanoate <=> 5-Aminolevulinate. Reaction R02272 (hemL), as in step 2 of reaction sequence 4.
4) 5-Aminolevulinate <=> Porphobilinogen. Reaction R00036 (hemB1, hemB2), as in step 3 of reaction sequence 4.
5) Porphobilinogen <=> Hydroxymethylbilane. Reaction R00084 (hemC1, hemC2), as in step 4 of reaction sequence 4.
6) Hydroxymethylbilane <=> Uroporphyrinogen III. Reaction R03165 (EKD16_12565, nasF), as in step 5 of reaction sequence 4.
7) Uroporphyrinogen III <=> Coproporphyrinogen III. Uroporphyrinogen III <=> Coproporphyrinogen III + 4 CO2 (R03197, EC 4.1.1.37). Catalysed by uroporphyrinogen decarboxylase: hemE (EKD16_14590).
8) Coproporphyrinogen III <=> Protoporphyrinogen IX. Reaction R03220 or R06895. No gene is listed for this step.
9) Protoporphyrinogen IX <=> Protoporphyrin. Protoporphyrinogen IX + 3 Oxygen <=> Protoporphyrin + 3 Hydrogen peroxide (R03222, EC 1.3.3.4). Catalysed by protoporphyrinogen/coproporphyrinogen III oxidase: hemY (EKD16_14580), crtN (EKD16_18815).
10) Protoporphyrin <=> Heme. Protoporphyrin + Fe2+ <=> Heme + 2 H+ (R00310, EC 4.98.1.1). Catalysed by protoporphyrin/coproporphyrin ferrochelatase: hemH (EKD16_14820).

Reaction sequence 13 (genes listed for only part of it):
1) GTP <=> 2,5-Diamino-6-(5-phospho-D-ribosylamino)pyrimidin-4(3H)-one. GTP + 4 H2O <=> Formate + 2,5-Diamino-6-(5-phospho-D-ribosylamino)pyrimidin-4(3H)-one + 2 Orthophosphate (R00425, EC 3.5.4.25). Catalysed by 3,4-dihydroxy 2-butanone 4-phosphate synthase / GTP cyclohydrolase II: ribBA (EKD16_10360).
2) 2,5-Diamino-6-(5-phospho-D-ribosylamino)pyrimidin-4(3H)-one <=> 5-Amino-6-(5'-phosphoribosylamino)uracil. 2,5-Diamino-6-(5-phospho-D-ribosylamino)pyrimidin-4(3H)-one + H2O <=> 5-Amino-6-(5'-phosphoribosylamino)uracil + Ammonia (R03459, EC 3.5.4.26). Catalysed by diaminohydroxyphosphoribosylaminopyrimidine deaminase / 5-amino-6-(5-phosphoribosylamino)uracil reductase: ribD2 (EKD16_07985).
3) 5-Amino-6-(5'-phosphoribosylamino)uracil <=> 5-Amino-6-(5'-phospho-D-ribitylamino)uracil. 5-Amino-6-(5'-phospho-D-ribitylamino)uracil + NADP+ <=> 5-Amino-6-(5'-phosphoribosylamino)uracil + NADPH + H+ (R03458, EC 1.1.1.193). Catalysed by diaminohydroxyphosphoribosylaminopyrimidine deaminase / 5-amino-6-(5-phosphoribosylamino)uracil reductase: ribD2.
4) 5-Amino-6-(5'-phospho-D-ribitylamino)uracil <=> 5-Amino-6-(1-D-ribitylamino)uracil. Reaction R07280. No gene is listed for this step.
5) New starting compound: D-Ribulose 5-phosphate <=> L-3,4-Dihydroxybutan-2-one 4-phosphate. D-Ribulose 5-phosphate <=> L-3,4-Dihydroxybutan-2-one 4-phosphate + Formate (R07281, EC 4.1.99.12). Catalysed by 3,4-dihydroxy 2-butanone 4-phosphate synthase / GTP cyclohydrolase II: ribBA.
6) 5-Amino-6-(1-D-ribitylamino)uracil + L-3,4-Dihydroxybutan-2-one 4-phosphate <=> 6,7-Dimethyl-8-(D-ribityl)lumazine. 5-Amino-6-(1-D-ribitylamino)uracil + L-3,4-Dihydroxybutan-2-one 4-phosphate <=> 6,7-Dimethyl-8-(D-ribityl)lumazine + 2 H2O + Orthophosphate (R04457, EC 2.5.1.78). Catalysed by 6,7-dimethyl-8-ribityllumazine synthase: ribH (EKD16_10365).
7) 6,7-Dimethyl-8-(D-ribityl)lumazine <=> Riboflavin. 2 6,7-Dimethyl-8-(D-ribityl)lumazine <=> Riboflavin + 5-Amino-6-(1-D-ribitylamino)uracil (R00066, EC 2.5.1.9). Catalysed by riboflavin synthase: ribE (EKD16_10355).
8) Riboflavin <=> FMN. ATP + Riboflavin <=> ADP + FMN (R00549, EC 2.7.1.26). Catalysed by riboflavin kinase / FMN adenylyltransferase: ribF (EKD16_19055).
9) FMN <=> FAD. ATP + FMN <=> Diphosphate + FAD (R00161, EC 2.7.7.2). Catalysed by riboflavin kinase / FMN adenylyltransferase: ribF.

Reaction sequence 14 (genes listed for only part of it):
1) L-Aspartate <=> 4-Phospho-L-aspartate. Reaction R00480 (ask), as in step 1 of reaction sequence 7.
2) 4-Phospho-L-aspartate <=> L-Aspartate 4-semialdehyde. Reaction R02291 (asd), as in step 2 of reaction sequence 7.
3) L-Aspartate 4-semialdehyde <=> (2S,4S)-4-Hydroxy-2,3,4,5-tetrahydrodipicolinate. L-Aspartate 4-semialdehyde + Pyruvate <=> (2S,4S)-4-Hydroxy-2,3,4,5-tetrahydrodipicolinate + H2O (R10147, EC 4.3.3.7). Catalysed by 4-hydroxy-tetrahydrodipicolinate synthase: dapA (EKD16_07270), araD (EKD16_15995).
4) (2S,4S)-4-Hydroxy-2,3,4,5-tetrahydrodipicolinate <=> 2,3,4,5-Tetrahydrodipicolinate. 2,3,4,5-Tetrahydrodipicolinate + NAD+ + H2O <=> (2S,4S)-4-Hydroxy-2,3,4,5-tetrahydrodipicolinate + NADH + H+ (R04198, EC 1.17.1.8). Catalysed by 4-hydroxy-tetrahydrodipicolinate reductase: dapB (EKD16_07240). Alternatively: 2,3,4,5-Tetrahydrodipicolinate + NADP+ + H2O <=> (2S,4S)-4-Hydroxy-2,3,4,5-tetrahydrodipicolinate + NADPH + H+ (R04199, EC 1.17.1.8). Catalysed by 4-hydroxy-tetrahydrodipicolinate reductase: dapB.
5) 2,3,4,5-Tetrahydrodipicolinate <=> LL-2,6-Diaminoheptanedioate. Reaction R07613. No gene is listed for this step.
6) LL-2,6-Diaminoheptanedioate <=> meso-2,6-Diaminoheptanedioate (R02735, EC 5.1.1.7). Catalysed by diaminopimelate epimerase: dapF (EKD16_07440).
7) meso-2,6-Diaminoheptanedioate <=> L-Lysine. meso-2,6-Diaminoheptanedioate <=> L-Lysine + CO2 (R00451, EC 4.1.1.20). Catalysed by diaminopimelate decarboxylase: btrK (EKD16_04060), lysA (EKD16_05195).

Reaction sequence 15 (genes listed for only part of it):
1) Chorismate <=> Isochorismate (R01717, EC 5.4.4.2). Catalysed by isochorismate synthase: dhbC (EKD16_14370); menaquinone-specific isochorismate synthase: pchA (EKD16_14000).
2) Isochorismate <=> 2-Succinyl-5-enolpyruvyl-6-hydroxy-3-cyclohexene-1-carboxylate. Isochorismate + 2-Oxoglutarate <=> 2-Succinyl-5-enolpyruvyl-6-hydroxy-3-cyclohexene-1-carboxylate + CO2 (R08165, EC 2.2.1.9). Catalysed by 2-succinyl-5-enolpyruvyl-6-hydroxy-3-cyclohexene-1-carboxylate synthase: menD (EKD16_14010).
3) 2-Succinyl-5-enolpyruvyl-6-hydroxy-3-cyclohexene-1-carboxylate <=> (1R,6R)-6-Hydroxy-2-succinylcyclohexa-2,4-diene-1-carboxylate. Reaction R08166. No gene is listed for this step.
4) (1R,6R)-6-Hydroxy-2-succinylcyclohexa-2,4-diene-1-carboxylate <=> 2-Succinylbenzoate. 2-Succinylbenzoate + H2O <=> (1R,6R)-6-Hydroxy-2-succinylcyclohexa-2,4-diene-1-carboxylate (R04031, EC 4.2.1.113). Catalysed by o-succinylbenzoate synthase: menC (EKD16_09620), EKD16_14015.
5) 2-Succinylbenzoate <=> 2-Succinylbenzoyl-CoA. ATP + 2-Succinylbenzoate + CoA <=> AMP + Diphosphate + 2-Succinylbenzoyl-CoA (R04030, EC 6.2.1.26). Catalysed by o-succinylbenzoate---CoA ligase: menE (EKD16_14025).
6) 2-Succinylbenzoyl-CoA <=> 1,4-Dihydroxy-2-naphthoyl-CoA. 2-Succinylbenzoyl-CoA <=> 1,4-Dihydroxy-2-naphthoyl-CoA + H2O (R07263, EC 4.1.3.36). Catalysed by naphthoate synthase: menB (EKD16_14020).
7) 1,4-Dihydroxy-2-naphthoyl-CoA <=> 1,4-Dihydroxy-2-naphthoate. Reaction R07262. No gene is listed for this step.
8) 1,4-Dihydroxy-2-naphthoate + all-trans-Polyprenyl diphosphate <=> Demethylmenaquinol. all-trans-Polyprenyl diphosphate + 1,4-Dihydroxy-2-naphthoate <=> Demethylmenaquinol + Diphosphate + CO2 (R10757, EC 2.5.1.74). Catalysed by 1,4-dihydroxy-2-naphthoate polyprenyltransferase: menA (EKD16_07255), EKD16_18825.
9) Demethylmenaquinol <=> Menaquinol. Demethylmenaquinol + S-Adenosyl-L-methionine <=> Menaquinol + S-Adenosyl-L-homocysteine (R09736, EC 2.1.1.163). Catalysed by demethylmenaquinone methyltransferase / 2-methoxy-6-polyprenyl-1,4-benzoquinol methylase: ubiE4 (EKD16_21440).

Reaction sequence 16 (genes listed for only part of it):
1) Phosphoenolpyruvate + D-Erythrose 4-phosphate <=> 2-Dehydro-3-deoxy-D-arabino-heptonate 7-phosphate. Phosphoenolpyruvate + D-Erythrose 4-phosphate + H2O <=> 2-Dehydro-3-deoxy-D-arabino-heptonate 7-phosphate + Orthophosphate (R01826, EC 2.5.1.54). Catalysed by 3-deoxy-7-phosphoheptulonate synthase: aroH2 (EKD16_18435), aroG (EKD16_19975); 3-deoxy-7-phosphoheptulonate synthase: aroF (EKD16_10120).
2) 2-Dehydro-3-deoxy-D-arabino-heptonate 7-phosphate <=> 3-Dehydroquinate. 2-Dehydro-3-deoxy-D-arabino-heptonate 7-phosphate <=> 3-Dehydroquinate + Orthophosphate (R03083, EC 4.2.3.4). Catalysed by 3-dehydroquinate synthase: aroB (EKD16_10440).
3) 3-Dehydroquinate <=> 3-Dehydroshikimate. 3-Dehydroquinate <=> 3-Dehydroshikimate + H2O (R03084, EC 4.2.1.10). Catalysed by 3-dehydroquinate dehydratase II: yqhS (EKD16_13830).
4) 3-Dehydroshikimate <=> Shikimate. Reaction R02413. No gene is listed for this step.
5) Shikimate <=> Shikimate 3-phosphate. ATP + Shikimate <=> ADP + Shikimate 3-phosphate (R02412, EC 2.7.1.71). Catalysed by shikimate kinase: aroK (EKD16_10435).
6) Shikimate 3-phosphate <=> 5-O-(1-Carboxyvinyl)-3-phosphoshikimate. Phosphoenolpyruvate + Shikimate 3-phosphate <=> Orthophosphate + 5-O-(1-Carboxyvinyl)-3-phosphoshikimate (R03460, EC 2.5.1.19). Catalysed by 3-phosphoshikimate 1-carboxyvinyltransferase: aroA (EKD16_04270).
7) 5-O-(1-Carboxyvinyl)-3-phosphoshikimate <=> Chorismate. 5-O-(1-Carboxyvinyl)-3-phosphoshikimate <=> Chorismate + Orthophosphate (R01714, EC 4.2.3.5). Catalysed by chorismate synthase: aroC (EKD16_10430).

Reaction sequence 17:
1) Ammonia <=> L-Glutamine. ATP + L-Glutamate + Ammonia <=> ADP + Orthophosphate + L-Glutamine (R00253, EC 6.3.1.2). Catalysed by glutamine synthetase: glnA1 (EKD16_09790), glnA2 (EKD16_09835).
2) L-Glutamine <=> Carbamoyl phosphate. 2 ATP + L-Glutamine + HCO3- + H2O <=> 2 ADP + Orthophosphate + L-Glutamate + Carbamoyl phosphate (R00575, EC 6.3.5.5). Catalysed by carbamoyl-phosphate synthase large subunit: carB (EKD16_10235); carbamoyl-phosphate synthase small subunit: carA2 (EKD16_10230).
3) Carbamoyl phosphate <=> L-Citrulline. Carbamoyl phosphate + L-Ornithine <=> Orthophosphate + L-Citrulline (R01398, EC 2.1.3.3). Catalysed by ornithine carbamoyltransferase: argF (EKD16_16560).
4) L-Citrulline <=> N-(L-Arginino)succinate. ATP + L-Citrulline + L-Aspartate <=> AMP + Diphosphate + N-(L-Arginino)succinate (R01954, EC 6.3.4.5). Catalysed by argininosuccinate synthase: argG (EKD16_16550).
5) N-(L-Arginino)succinate <=> L-Arginine. N-(L-Arginino)succinate <=> Fumarate + L-Arginine (R01086, EC 4.3.2.1). Catalysed by argininosuccinate lyase: argH (EKD16_16545).

Name of this pathway: Biosynthesis of secondary metabolites - Streptomonospora litoralis
KEGG pathway strr01110
Class: Pathway map
